Nitrogen cycle - Pikeienuella piscinae
KEGG pathway hdh01310
Organism: Pikeienuella piscinae (Prokaryotes > Bacteria > Alphaproteobacteria > Pikeienuella)
Projected from a reference pathway through KEGG orthologs, so not all of it need apply to this organism.
Class: Pathway map

## Dissimilatory nitrate reduction, nitrate => ammonia (module M00530, partly present)
(1) Nitrate => Nitrite. Nitrite + Acceptor + H2O <=> Nitrate + Reduced acceptor (R00798, EC 1.7.99.-). Catalysed by nitrate reductase / nitrite oxidoreductase, alpha subunit: G5B40_12375; nitrate reductase / nitrite oxidoreductase, beta subunit: narH (G5B40_12380); nitrate reductase gamma subunit: narI (G5B40_12390). Alternatively: Nitrate + Hydroquinone <=> Nitrite + Quinone + H2O (R09497, EC 1.7.5.1). Catalysed by nitrate reductase / nitrite oxidoreductase, alpha subunit: G5B40_12375; nitrate reductase / nitrite oxidoreductase, beta subunit: narH; nitrate reductase gamma subunit: narI.
(2) Nitrite => Ammonia. Reaction R00787 or R05712. No gene is listed for this step.
